Methionine and cysteine metabolism in Anaerobutyricum hallii DSM 3353
Subsystem of Eubacterium hallii DSM 3353 (cgj-tang/MAMBO_MCMC_run), a genome-scale metabolic model of Anaerobutyricum hallii DSM 3353. It holds 5 reactions and 10 genes.
The model file names no subsystems; reactions are grouped by the subsystem or pathway that their identifiers have in BiGG, VMH, KEGG or MetaCyc, so a group may be only a fragment of its pathway.

reaction | equation | compartment | EC | gene rule | PMID
AHCYSNS_r: S-adenosylhomocysteine nucleosidase reversible | S-Adenosyl-L-homocysteine + H2O <=> Adenine + S-Ribosyl-L-homocysteine | cytosol | 3.2.2.9 | 0000000.0.peg.286 | -
METSr: 5-MethyltetrahydrofolateL-homocysteine S-methyltransferase | 5-Methyltetrahydrofolate + L-homocysteine <=> H+ + L-methionine + 5,6,7,8-Tetrahydrofolate | cytosol | 2.1.1.13 | 411469.3.peg.1254 | -
SERATi: Serine acetyltransferase (EC 2.3.1.30) | Acetyl-CoA + L-serine => O-Acetyl-L-serine + CoA | cytosol | 2.3.1.30 | 411469.3.peg.1010 or 411469.3.peg.1013 or 411469.3.peg.2284 or 411469.3.peg.2826 | -
CYSS3r: cysteine synthase (Thiosulfate) | O-Acetyl-L-serine + Reduced thioredoxin + thiosulfate(2-) <=> acetate + L-cysteine + H+ + Sulfite + Oxidized thioredoxin | cytosol | 2.5.1.47 | 411469.3.peg.2507 or 411469.3.peg.2815 | -
r0060: L-serine ammonia-lyase Glycine, serine and threonine metabolism EC:4.3.1.17 | L-serine => Ammonium + pyruvate | cytosol | 4.3.1.17 | 0000000.0.peg.2821 and 0000000.0.peg.2822 | -

Genes: 0000000.0.peg.286, 411469.3.peg.2507, 411469.3.peg.2815, 411469.3.peg.1254, 411469.3.peg.1010, 411469.3.peg.1013, 411469.3.peg.2284, 411469.3.peg.2826, 0000000.0.peg.2821, 0000000.0.peg.2822